630129.0 (lanl/friendlyNets): Reactions with no subsystem (part 2 of 2)
Organism: Bifidobacterium catenulatum subsp. kashiwanohense
205 reactions and 165 genes.

96. ATP:D-fructose 6-phosphotransferase (rxn00547_c0), EC 2.7.1.1, 2.7.1.4
   D-Fructose + ATP -> ADP + H+ + D-fructose-6-phosphate  (cytosol)
   Genes: WP_033500497.1

97. D-glucose-6-phosphate aldose-ketose-isomerase (rxn00558_c0), EC 5.3.1.9
   D-glucose-6-phosphate <-> D-fructose-6-phosphate  (cytosol)
   Genes: WP_065439446.1

98. Maltodextrin glucosidase (maltoheptaose) (rxn08936_c0)
   Maltoheptaose + H2O <-> D-Glucose + Maltohexaose  (cytosol)
   Genes: WP_154304301.1

99. Amylomaltase (maltohexaose) (rxn08129_c0), EC 2.4.1.25
   Maltose + Maltohexaose <-> D-Glucose + Maltoheptaose  (cytosol)
   Genes: WP_003836024.1 or WP_154304275.1

100. Maltodextrin phosphorylase (maltohexaose) (rxn08942_c0)
   Phosphate + Maltohexaose <-> Glucose-1-phosphate + Maltopentaose  (cytosol)
   Genes: WP_154303338.1

101. Maltodextrin phosphorylase (maltopentaose) (rxn08941_c0)
   Phosphate + Maltopentaose <-> Glucose-1-phosphate + Maltotetraose  (cytosol)
   Genes: WP_154303338.1

102. 1,4-alpha-glucan-branching enzyme (rxn05740_c0)
   Glycogen + Phosphate <-> glycogen(n-1) + Glucose-1-phosphate  (cytosol)
   Genes: WP_154303338.1

103. Methyltransferase (rxn11944_c0), EC 2.1.1.-
   S-Adenosyl-L-methionine + Tetrahydropteroyltri-L-glutamate -> S-Adenosyl-homocysteine + 5-Methyltetrahydropteroyltri-L-glutamate + H+  (cytosol)
   Genes: WP_154303824.1

104. CDP-diacylglycerol synthetase (n-C14:1) (rxn08308_c0), EC 2.7.7.41
   1,2-ditetradec-7-enoyl-sn-glycerol 3-phosphate + CTP -> CDP-1,2-ditetradec-7-enoylglycerol + PPi + H+  (cytosol)
   Genes: WP_033501063.1

105. dihydroorotic acid (menaquinone-8) (rxn08336_c0), EC 1.3.3.1
   S-Dihydroorotate + Menaquinone 8 -> Orotate + Menaquinol 8  (cytosol)
   Genes: WP_154303441.1

106. 13-methyl-3-oxo-tetra-decanoyl-ACP:NADP+ oxidoreductase (rxn05401_c0), EC 1.1.1.0
   13-methyl-3-oxo-tetra-decanoyl-ACP + NADPH + H+ <-> 13-methyl-3-hydroxy-tetra-decanoyl-ACP + NADP  (cytosol)
   Genes: WP_021899007.1

107. 8-methyl-3-oxo-nonanoyl-ACP:NADP+ oxidoreductase (rxn05418_c0), EC 1.1.1.0
   8-methyl-3-oxo-nonanoyl-ACP + NADPH + H+ <-> 8-methyl-3-hydroxy-nonanoyl-ACP + NADP  (cytosol)
   Genes: WP_021899007.1

108. NAD kinase (dTTP) (rxn10060_c0), EC 2.7.1.23
   TTP + NAD -> dTDP + NADP + H+  (cytosol)
   Genes: WP_154303964.1

109. methionyl aminopeptidase (rxn12638_c0)
   gly-pro-L + H2O -> Glycine + L-Proline  (cytosol)
   Genes: WP_162008502.1 or WP_162008502.1 or WP_154304125.1 or WP_033500930.1

110. FACOAL150(anteiso) (rxn05248_c0), EC 6.2.1.3
   fa4 + ATP + CoA -> fa4coa + PPi + AMP  (cytosol)
   Genes: WP_033501058.1 or WP_033501199.1 or WP_154304184.1 or WP_154303833.1

111. isotetradecanoyl-phosphatidate cytidylyltransferase (rxn10222_c0), EC 2.7.7.41
   1,2-diisotetradecanoyl-sn-glycerol 3-phosphate + CTP -> CDP-1,2-diisotetradecanoylglycerol + PPi + H+  (cytosol)
   Genes: WP_033501063.1

112. lactate oxidation (rxn08792_c0), EC 1.1.2.3
   L-Lactate + Ubiquinone-8 -> Ubiquinol-8 + Pyruvate  (cytosol)
   Genes: WP_154303328.1 or WP_154304056.1

113. 4-methyl-3-oxo-pentanoyl-ACP:NADP+ oxidoreductase (rxn05410_c0), EC 1.1.1.0
   4-methyl-3-oxo-pentanoyl-ACP + NADPH + H+ <-> 4-methyl-3-hydroxy-pentanoyl-ACP + NADP  (cytosol)
   Genes: WP_021899007.1

114. 10-methyl-3-oxo-undecanoyl-ACP:NADP+ oxidoreductase (rxn05422_c0), EC 1.1.1.0
   10-methyl-3-oxo-undecanoyl-ACP + NADPH + H+ <-> 10-methyl-3-hydroxy-undecanoyl-ACP + NADP  (cytosol)
   Genes: WP_021899007.1

115. 5-methyl-3-oxo-hexanoyl-ACP:NADP+ oxidoreductase (rxn05385_c0), EC 1.1.1.0
   5-methyl-3-oxo-hexanoyl-ACP + NADPH + H+ <-> 5-methyl-3-hydroxy-hexanoyl-ACP + NADP  (cytosol)
   Genes: WP_021899007.1

116. Undecaprenyl-diphospho-N-acetylmuramoyl-(N-acetylglucosamine)- (rxn03406_c0), EC 6.3.1.2
   Undecaprenyl-diphospho-N-acetylmuramoyl-(N-acetylglucosamine)-L-alanyl-D-glutamyl-L-lysyl-D-alanyl-D-alanine + ATP + NH3 -> Undecaprenyl-diphospho-N-acetylmuramoyl-(N-acetylglucosamine)-L-alanyl-D-glutaminyl-L-lysyl-D-alanyl-D-alanine + ADP + Phosphate + H+  (cytosol)
   Genes: WP_033500473.1 or WP_154303980.1

117. myo-Inositol-1-phosphate synthase (rxn00609_c0)
   Inositol 1-phosphate <-> D-glucose-6-phosphate  (cytosol)
   Genes: WP_154303424.1

118. 1,6-anhydrous-N-Acetylmuramate kinase (rxn08136_c0)
   1,6-anhydrous-N-Acetylmuramate + H2O + ATP -> MurNAc 6-phosphate + ADP  (cytosol)
   Genes: WP_033501798.1

119. guanylate kinase (GMP:dATP) (rxn09562_c0)
   dATP + H+ + GMP <-> dADP + GDP  (cytosol)
   Genes: WP_033501324.1

120. Isomaltose 6-alpha-D-glucanohydrolase (rxn01259_c0), EC 3.2.1.10
   Brachiose + H2O -> 2 D-Glucose  (cytosol)
   Genes: WP_154304301.1

121. RNA transcription (rxn13784_c0)
   -> RNA transcription  (cytosol)
   Genes: (WP_154304137.1 or WP_033501673.1) and WP_033501586.1 and WP_228429090.1 and WP_154304017.1 and WP_003835980.1 and (WP_154304137.1 or WP_033501673.1) and WP_003835972.1

122. murein D,D-carboxypeptidase (murein5p4p) (periplasm) (rxn08893_c0), EC 3.4.16.4
   two linked disacharide pentapeptide and tetrapeptide murein units (uncrosslinked, middle of chain) + H2O <-> D-Alanine + two linked disacharide tetrapeptide murein units (uncrosslinked, middle of chain)  (cytosol)
   Genes: WP_154303546.1

123. murein D,D-carboxypeptidase (murein5px4p) (periplasm) (rxn08890_c0), EC 3.4.16.4
   two disacharide linked murein units, pentapeptide crosslinked tetrapeptide (A2pm->D-ala) (middle of chain) + H2O <-> D-Alanine + two disacharide linked murein units, tetrapeptide corsslinked tetrapeptide (A2pm->D-ala) (middle of chain)  (cytosol)
   Genes: WP_154303546.1

124. D-alanine-poly(phosphoribitol) ligase (rxn10191_c0), EC 6.1.1.13
   45 ATP + 45 D-Alanine + Prenol-45n teichoic acid -> 45 PPi + 45 AMP + 90 H+ + Prenol-45n teichoic acid-alanine substituted  (cytosol)

125. stearoyl-lipoteichoic acid synthesis (n=24), unlinked, D-alanine substituted (rxn10318_c0)
   24 ATP + 24 D-Alanine + Stearoyllipoteichoic acid (n=24), linked, unsubstituted -> 24 PPi + 24 AMP + 48 H+ + Stearoyllipoteichoic acid (n=24), linked, D-alanine substituted  (cytosol)

126. murein D,D-endopeptidase (murein4px4p) (periplasm) (rxn08895_c0)
   two disacharide linked murein units, tetrapeptide corsslinked tetrapeptide (A2pm->D-ala) (middle of chain) + H2O <-> two linked disacharide tetrapeptide murein units (uncrosslinked, middle of chain)  (cytosol)
   Genes: WP_154303546.1

127. Lysophospholipase L1 (2-acylglycerophosphotidate, n-C14:1) (periplasm) (rxn08798_c0), EC 3.1.1.5
   1-tetradec-7-enoyl-sn-glycerol 3-phosphate + H2O -> tetradecenoate + 2 H+ + Glycerol-3-phosphate  (cytosol)
   Genes: WP_193564501.1

128. CDP-diacylglycerol synthetase (n-C12:0) (rxn08306_c0), EC 2.7.7.41
   1,2-didodecanoyl-sn-glycerol 3-phosphate + CTP -> CDP-1,2-didodecanoylglycerol + PPi + H+  (cytosol)
   Genes: WP_033501063.1

129. 7-methyl-3-oxo-octanoyl-ACP:NADP+ oxidoreductase (rxn05389_c0), EC 1.1.1.0
   7-methyl-3-oxo-octanoyl-ACP + NADPH + H+ <-> 7-methyl-3-hydroxy-octanoyl-ACP + NADP  (cytosol)
   Genes: WP_021899007.1

130. Acetyl-CoA:maltose O-acetyltransferase (rxn01133_c0), EC 2.3.1.79
   Acetyl-CoA + Maltose -> Acetyl-maltose + CoA  (cytosol)
   Genes: WP_033500532.1 or WP_033512401.1

131. aminopeptidase (rxn12643_c0), EC 3.4.13.18
   Ala-Leu + H2O -> L-Alanine + L-Leucine  (cytosol)
   Genes: WP_162008502.1 or WP_162008502.1 or WP_154304125.1 or WP_033500930.1

132. FACOAL170(anteiso) (rxn05251_c0), EC 6.2.1.3
   fa12 + ATP + CoA -> fa12coa + PPi + AMP  (cytosol)
   Genes: WP_033501058.1 or WP_033501199.1 or WP_154304184.1 or WP_154303833.1

133. Protein biosynthesis (rxn13782_c0)
   -> Protein biosynthesis  (cytosol)
   Genes: WP_022245020.1 or (WP_154303643.1 and WP_154303528.1 and WP_003835859.1 and WP_003833963.1 and WP_154304366.1 and WP_003836062.1 and WP_003835999.1 and WP_003807757.1 and WP_171842402.1 and WP_003835989.1 and WP_033501060.1 and WP_003808046.1 and WP_003834366.1 and WP_033501073.1 and WP_003808138.1 and WP_003836019.1 and WP_154303644.1 and WP_003835996.1 and WP_004220165.1 and WP_003834365.1 and WP_003808025.1 and WP_003808013.1 and WP_099595067.1 and WP_003836021.1 and WP_003836003.1 and WP_154304207.1 and WP_154303970.1 and WP_154304190.1 and WP_003808038.1 and WP_003833994.1 and WP_003807168.1 and WP_033501466.1 and WP_154303335.1 and WP_003808021.1 and WP_003833990.1 and WP_003835992.1 and WP_154304099.1 and WP_003835984.1 and WP_004220134.1 and WP_022245323.1 and WP_154303839.1 and WP_003807891.1 and WP_154303795.1 and WP_033500841.1 and WP_154303627.1 and WP_003835031.1 and WP_003808036.1 and WP_033512586.1 and WP_004220116.1 and WP_154303509.1 and WP_003808048.1 and WP_003810120.1 and WP_003808136.1 and WP_003836460.1 and WP_154303977.1 and WP_003807806.1 and WP_003835987.1 and WP_033500843.1 and WP_003835137.1 and WP_154303438.1 and WP_003808371.1 and WP_003807649.1 and WP_003808601.1 and WP_004222372.1 and WP_003808141.1 and WP_072043277.1 and WP_154303519.1 and WP_003835994.1 and WP_003836136.1 and WP_003808040.1) or WP_003836061.1 or WP_033501189.1 or WP_154303547.1

134. fatty-acid-CoA thioesterase (tetradecenoate) (rxn08442_c0)
   Tetradecenoyl-CoA + H2O -> CoA + 2 H+ + tetradecenoate  (cytosol)
   Genes: WP_154303551.1

135. 14-methyl-3-oxo-pentadecanoyl-ACP:NADP+ oxidoreductase (rxn05430_c0), EC 1.1.1.0
   14-methyl-3-oxo-pentadecanoyl-ACP + NADPH + H+ <-> 14-methyl-3-hydroxy-pentadecanoyl-ACP + NADP  (cytosol)
   Genes: WP_021899007.1

136. polyphosphate kinase (rxn09176_c0), EC 2.7.4.1
   ATP + Phosphate <-> ADP + PPi  (cytosol)
   Genes: WP_154303410.1

137. dTDP-6-deoxy-L-mannose:NADP+ 4-oxidoreductase (rxn03269_c0), EC 1.1.1.133
   GDP-L-rhamnose + NADP <-> GDP-4-oxo-L-rhamnose + NADPH + H+  (cytosol)
   Genes: WP_154304165.1

138. 6-methyl-3-oxo-octanoyl-ACP:NADP+ oxidoreductase (rxn05364_c0), EC 1.1.1.0
   6-methyl-3-oxo-octanoyl-ACP + NADPH + H+ <-> 6-methyl-3-hydroxy-octanoyl-ACP + NADP  (cytosol)
   Genes: WP_021899007.1

139. Octodecanoyl-ACP:NADP+ oxidoreductase (A-specific) (rxn05463_c0), EC 1.3.1.0
   trans-Octodec-2-enoyl-ACP + NADPH + H+ -> Octodecanoyl-ACP + NADP  (cytosol)
   Genes: WP_154303476.1

140. CDP-diacylglycerol synthetase (n-C16:1) (rxn08310_c0), EC 2.7.7.41
   1,2-dihexadec-9-enoyl-sn-glycerol 3-phosphate + CTP -> CDP-1,2-dihexadec-9-enoylglycerol + PPi + H+  (cytosol)
   Genes: WP_033501063.1

141. anteisopentadecanoyl-phosphatidate cytidylyltransferase (rxn10224_c0), EC 2.7.7.41
   1,2-dianteisopentadecanoyl-sn-glycerol 3-phosphate + CTP -> PPi + H+ + CDP-1,2-dianteisopentadecanoylglycerol  (cytosol)
   Genes: WP_033501063.1

142. 12-methyl-3-oxo-tetra-decanoyl-ACP:NADP+ oxidoreductase (rxn05376_c0), EC 1.1.1.0
   12-methyl-3-oxo-tetra-decanoyl-ACP + NADPH + H+ <-> 12-methyl-3-hydroxy-tetra-decanoyl-ACP + NADP  (cytosol)
   Genes: WP_021899007.1

143. Lysophospholipase L2 (2-acylglycerophosphoglycerol, n-C14:1) (rxn08847_c0), EC 3.1.1.5
   2-Acyl-sn-glycero-3-phosphoglycerol tetradec-7-enoyl + H2O -> H+ + Glycerophosphoglycerol + tetradecenoate  (cytosol)
   Genes: WP_193564501.1

144. 14-methyl-3-oxo-hexa-decanoyl-ACP:NADP+ oxidoreductase (rxn05380_c0), EC 1.1.1.0
   14-methyl-3-oxo-hexa-decanoyl-ACP + NADPH + H+ <-> 14-methyl-3-hydroxy-hexa-decanoyl-ACP + NADP  (cytosol)
   Genes: WP_021899007.1

145. NADH:hydrogen-peroxide oxidoreductase (rxn00066_c0), EC 1.11.1.1
   H2O2 + NADH + H+ -> 2 H2O + NAD  (cytosol)
   Genes: WP_033501889.1 or WP_154304337.1

146. 1-Deoxy-D-xylulose kinase (rxn08380_c0), EC 2.7.1.-
   1-Deoxy-D-xylulose + ATP -> ADP + H+ + 1-deoxy-D-xylulose5-phosphate  (cytosol)
   Genes: WP_154303564.1

147. Maltodextrin glucosidase (dextrin) (rxn09989_c0)
   Dextrin + 5 H2O -> 6 D-Glucose  (cytosol)
   Genes: WP_154304301.1

148. 11-methyl-3-oxo-dodecanoyl-ACP:NADP+ oxidoreductase (rxn05397_c0), EC 1.1.1.0
   11-methyl-3-oxo-dodecanoyl-ACP + NADPH + H+ <-> 11-methyl-3-hydroxy-dodecanoyl-ACP + NADP  (cytosol)
   Genes: WP_021899007.1

149. 15-methyl-3-oxo-hexa-decanoyl-ACP:NADP+ oxidoreductase (rxn05405_c0), EC 1.1.1.0
   15-methyl-3-oxo-hexa-decanoyl-ACP + NADPH + H+ <-> 15-methyl-3-hydroxy-hexa-decanoyl-ACP + NADP  (cytosol)
   Genes: WP_021899007.1

150. myristoyl-CoA hydrolase (rxn08441_c0), EC 3.1.2.2
   Myristoyl-CoA + H2O -> CoA + H+ + Myristic acid  (cytosol)
   Genes: WP_154303551.1

151. 1-octadec-7-enoyl-sn-glycerol 3-phosphate O-acyltransferase (n-C18:1) (rxn08089_c0), EC 2.3.1.51
   Octadecenoyl-ACP + H+ + 1-octadec-11-enoyl-sn-glycerol 3-phosphate -> 1,2-dioctadec-11-enoyl-sn-glycerol 3-phosphate + ACP  (cytosol)
   Genes: WP_154304021.1 or WP_154304362.1

152. CDP-diacylglycerol synthetase (n-C18:1) (rxn08312_c0), EC 2.7.7.41
   CTP + 1,2-dioctadec-11-enoyl-sn-glycerol 3-phosphate -> PPi + H+ + CDP-1,2-dioctadec-11-enoylglycerol  (cytosol)
   Genes: WP_033501063.1

153. anteisoheptadecanoyl-phosphatidate cytidylyltransferase (rxn10221_c0), EC 2.7.7.41
   1,2-dianteisoheptadecanoyl-sn-glycerol 3-phosphate + CTP -> CDP-1,2-dianteisoheptadecanoylglycerol + PPi + H+  (cytosol)
   Genes: WP_033501063.1

154. 3-Oxooctodecanoyl-ACP:malonyl-[acyl-carrier-protein] C-acyltransferase (decarboxylating) (rxn05460_c0), EC 2.3.1.0
   hexadecanoyl-acp + Malonyl-acyl-carrierprotein- -> CO2 + ACP + 3-Oxooctodecanoyl-ACP  (cytosol)
   Genes: WP_154303476.1

155. 3-Hydroxyoctodecanoyl-ACP:NADP+ oxidoreductase (rxn05461_c0), EC 1.1.1.0
   3-Oxooctodecanoyl-ACP + NADPH + H+ <-> 3-Hydroxyoctodecanoyl-ACP + NADP  (cytosol)
   Genes: WP_021899007.1 or WP_154303476.1

156. L-Lactate dehydrogenase (menaquinone) (rxn08793_c0), EC 1.1.2.3
   L-Lactate + Menaquinone 8 -> Pyruvate + Menaquinol 8  (cytosol)
   Genes: WP_154303328.1 or WP_154304056.1

157. 9-methyl-3-oxo-decanoyl-ACP:NADP+ oxidoreductase (rxn05393_c0), EC 1.1.1.0
   9-methyl-3-oxo-decanoyl-ACP + NADPH + H+ <-> 9-methyl-3-hydroxy-decanoyl-ACP + NADP  (cytosol)
   Genes: WP_021899007.1

158. Lysophospholipase L2 (2-acylglycerophosphoethanolamine, n-C14:1) (rxn08840_c0), EC 3.1.1.5
   2-Acyl-sn-glycero-3-phosphoethanolamine tetradec-7-enoyl + H2O -> H+ + Glycerophosphoethanolamine + tetradecenoate  (cytosol)
   Genes: WP_193564501.1

159. FACOAL140(ISO) (rxn05247_c0), EC 6.2.1.3
   fa1 + ATP + CoA -> fa1coa + PPi + AMP  (cytosol)
   Genes: WP_033501058.1 or WP_033501199.1 or WP_154304184.1 or WP_154303833.1

160. CDP-diacylglycerol synthetase (n-C16:0) (rxn08309_c0), EC 2.7.7.41
   1,2-dihexadecanoyl-sn-glycerol 3-phosphate + CTP -> PPi + H+ + CDP-1,2-dihexadecanoylglycerol  (cytosol)
   Genes: WP_033501063.1

161. Glycerone phosphate phosphohydrolase (alkaline optimum) (rxn00743_c0), EC 3.1.3.1, 3.1.3.2
   H2O + Glycerone-phosphate -> Phosphate + Glycerone  (cytosol)
   Genes: WP_154304269.1

162. FACOAL170(ISO) (rxn05252_c0), EC 6.2.1.3
   fa11 + ATP + CoA -> fa11coa + PPi + AMP  (cytosol)
   Genes: WP_033501058.1 or WP_033501199.1 or WP_154304184.1 or WP_154303833.1

163. Lysophospholipase L1 (2-acylglycerophosphoethanolamine, n-C18:0) (periplasm) (rxn08808_c0), EC 3.1.1.5
   H2O + H+ + L-2-Lysophosphatidylethanolamine -> Glycerophosphoethanolamine + ocdca  (cytosol)
   Genes: WP_193564501.1

164. FACOAL150(ISO) (rxn05249_c0), EC 6.2.1.3
   fa3 + ATP + CoA -> fa3coa + PPi + AMP  (cytosol)
   Genes: WP_033501058.1 or WP_033501199.1 or WP_154304184.1 or WP_154303833.1

165. isopentadecanoyl-phosphatidate cytidylyltransferase (rxn10223_c0), EC 2.7.7.41
   1,2-diisopentadecanoyl-sn-glycerol 3-phosphate + CTP -> PPi + H+ + CDP-1,2-diisopentadecanoylglycerol  (cytosol)
   Genes: WP_033501063.1

166. Dihydrolipoamide:NAD+ oxidoreductase (rxn01241_c0), EC 1.8.1.4
   Dihydrolipoamide + NAD <-> Lipoamide + NADH + H+  (cytosol)
   Genes: WP_154303981.1

167. Lysophospholipase L2 (2-acylglycerophosphotidate, n-C14:1) (rxn08819_c0), EC 3.1.1.5
   2-tetradec-7-enoyl-sn-glycerol 3-phosphate + H2O -> 2 H+ + Glycerol-3-phosphate + tetradecenoate  (cytosol)
   Genes: WP_193564501.1

168. murein D,D-endopeptidase (murein4px4px4p) (periplasm) (rxn08898_c0)
   three disacharide linked murein units (tetrapeptide crosslinked tetrapeptide (A2pm->D-ala) & tetrapeptide corsslinked tetrapeptide (A2pm->D-ala)) (middle of chain) + H2O <-> three disacharide linked murein units (tetrapeptide crosslinked tetrapeptide (A2pm->D-ala), one uncrosslinked tetrapaptide) (middle of chain)  (cytosol)
   Genes: WP_154303546.1

169. 6-methyl-3-oxo-heptanoyl-ACP:NADP+ oxidoreductase (rxn05414_c0), EC 1.1.1.0
   6-methyl-3-oxo-heptanoyl-ACP + NADPH + H+ <-> 6-methyl-3-hydroxy-heptanoyl-ACP + NADP  (cytosol)
   Genes: WP_021899007.1

170. Undecaprenyl-diphospho-N-acetylmuramoyl-(N-acetylglucosamine)- (rxn03409_c0), EC 6.3.1.2
   ATP + NH3 + Undecaprenyl-diphospho-N-acetylmuramoyl--N-acetylglucosamine-L-ala-D-glu-meso-2-6-diaminopimeloyl-D-ala-D-ala -> Undecaprenyl-diphospho-N-acetylmuramoyl-(N-acetylglucosamine)-L-alanyl-D-glutaminyl-meso-2,6-diaminopimeloyl-D-alanyl-D-alanine + ADP + Phosphate + H+  (cytosol)
   Genes: WP_033500473.1 or WP_154303980.1

171. 8-methyl-3-oxo-decanoyl-ACP:NADP+ oxidoreductase (rxn05368_c0), EC 1.1.1.0
   8-methyl-3-oxo-decanoyl-ACP + NADPH + H+ <-> 8-methyl-3-hydroxy-decanoyl-ACP + NADP  (cytosol)
   Genes: WP_021899007.1

172. 4-methyl-3-oxo-hexanoyl-ACP:NADP+ oxidoreductase (rxn05360_c0), EC 1.1.1.0
   4-methyl-3-oxo-hexanoyl-ACP + NADPH + H+ <-> 4-methyl-3-hydroxy-hexanoyl-ACP + NADP  (cytosol)
   Genes: WP_021899007.1

173. hydrogen peroxide reductase (thioredoxin) (rxn09296_c0), EC 1.11.1.-
   H2O2 + trdrd -> 2 H2O + trdox  (cytosol)
   Genes: WP_065438954.1

174. Ferredoxin:NADP+ oxidoreductase (rxn05937_c0), EC 1.18.1.2
   Reducedferredoxin + NADP + H+ <-> Oxidizedferredoxin + NADPH  (cytosol)
   Genes: WP_154303358.1

175. 4-amino-2-methyl-5-phosphomethylpyrimidine synthetase (rxn08131_c0)
   H2O + NAD + AIR <-> NADH + 2 Formate + 4 H+ + 4-Amino-5-phosphomethyl-2-methylpyrimidine  (cytosol)
   Genes: WP_128832402.1

176. isoheptadecanoyl-phosphatidate cytidylyltransferase (rxn10220_c0), EC 2.7.7.41
   1,2-diisoheptadecanoyl-sn-glycerol 3-phosphate + CTP -> PPi + H+ + CDP-1,2-diisoheptadecanoylglycerol  (cytosol)
   Genes: WP_033501063.1

177. 10-methyl-3-oxo-dodecanoyl-ACP:NADP+ oxidoreductase (rxn05372_c0), EC 1.1.1.0
   10-methyl-3-oxo-dodecanoyl-ACP + NADPH + H+ <-> 10-methyl-3-hydroxy-dodecanoyl-ACP + NADP  (cytosol)
   Genes: WP_021899007.1

178. 12-methyl-3-oxo-tridecanoyl-ACP:NADP+ oxidoreductase (rxn05426_c0), EC 1.1.1.0
   12-methyl-3-oxo-tridecanoyl-ACP + NADPH + H+ <-> 12-methyl-3-hydroxy-tridecanoyl-ACP + NADP  (cytosol)
   Genes: WP_021899007.1

179. polyphosphate kinase (rxn00104_c0), EC 2.7.4.1
   ATP + PPi + H+ <-> ADP + Triphosphate  (cytosol)
   Genes: WP_154303410.1

180. adenylate kinase (Inorganic triphosphate) (rxn10052_c0)
   Triphosphate + AMP <-> ADP + PPi  (cytosol)
   Genes: WP_004220017.1

181. Nucleoside triphosphate pyrophosphorylase (dttp) (rxn09014_c0), EC 3.6.1.-
   H2O + TTP -> PPi + 2 H+ + dTMP  (cytosol)
   Genes: WP_128805881.1

182. (S)-2-Aceto-2-hydroxybutanoate pyruvate-lyase (carboxylating) (rxn03194_c0), EC 2.2.1.6
   2-Oxobutyrate + 2-Hydroxyethyl-ThPP <-> TPP + 2-Aceto-2-hydroxybutanoate  (cytosol)
   Genes: WP_033500736.1 and WP_154303463.1

183. rxn04132 (rxn04132_c0)
   5-Hydroxyisourate + H2O -> CO2 + H+ + (R)-Allantoin  (cytosol)

184. rxn04133 (rxn04133_c0)
   H2O + 5-Hydroxyisourate -> CO2 + H+ + Allantoin  (cytosol)

185. RXN-13329 (rxn23589_c0)
   Glyoxalate + NH3 -> H2O + Iminoglycine  (cytosol)

186. rxn12008 (rxn12008_c0), EC 2.5.1.-
   all-trans-Heptaprenyl diphosphate + Isopentenyldiphosphate -> PPi + H+ + Farnesylfarnesylgeraniol  (cytosol)

187. O-Succinylbenzoyl-CoA 1,4-dihydroxy-2-naphthoate-lyase (rxn02898_c0), EC 4.1.3.36
   Succinylbenzoyl-CoA -> CoA + 1-4-Dihydroxy-2-naphthoate  (cytosol)

188. TECA4S (rxn10197_c0)
   30 UDP-N-acetyl-D-galactosamine + H2O + 30 UDP-glucose -> 30 UDP + 30 H+ + 30 UMP + tcam  (cytosol)

189. Hydrogen sulfide oxidation (rxn08688_c0)
   2 O2 + H2S -> Sulfate + H+  (cytosol)

190. stearoyl-UDP-glucosyltransferase (monoglucosyl) (rxn10282_c0)
   1,2-Diacyl-sn-glycerol dioctadecanoyl + UDP-glucose -> Monoglucosyl-1,2 distearoylglycerol + UDP  (cytosol)

191. stearoyl-UDP-glucosyltransferase (diglucosyl) (rxn10273_c0)
   UDP-glucose + Monoglucosyl-1,2 distearoylglycerol -> UDP + Diglucosyl-1,2 distearoylglycerol  (cytosol)

192. stearoyl-lipoteichoic acid synthesis (n=24), linked, unsubstituted (rxn10291_c0), EC 2.7.8.12
   24 CDPglycerol + Diglucosyl-1,2 distearoylglycerol -> 24 CMP + 24 H+ + Stearoyllipoteichoic acid (n=24), linked, unsubstituted  (cytosol)

193. stearoyl-lipoteichoic acid synthesis (n=24), linked, N-acetylglucosamine substituted (rxn10309_c0), EC 2.7.8.-
   24 UDP-N-acetylglucosamine + Stearoyllipoteichoic acid (n=24), linked, unsubstituted -> 24 UDP + Stearoyllipoteichoic acid (n=24), linked, N-acetyl-D-glucosamine  (cytosol)

194. stearoyl-lipoteichoic acid synthesis (n=24), linked, glucose substituted (rxn10300_c0), EC 2.4.1.52
   24 UDP-glucose + Stearoyllipoteichoic acid (n=24), linked, unsubstituted -> 24 UDP + Stearoyllipoteichoic acid (n=24), linked, glucose substituted  (cytosol)

195. fumarate reductase (rxn08528_c0), EC 1.3.99.1
   Fumarate + 2-Demethylmenaquinol 8 -> Succinate + 2-Demethylmenaquinone 8  (cytosol)

196. diacylglycerol kinase (n-C18:0) (rxn08299_c0), EC 2.7.1.107
   ATP + 1,2-Diacyl-sn-glycerol dioctadecanoyl -> ADP + 1,2-dioctadecanoyl-sn-glycerol 3-phosphate  (cytosol)

197. CDP-diacylglycerol synthetase (n-C18:0) (rxn08311_c0), EC 2.7.7.41
   1,2-dioctadecanoyl-sn-glycerol 3-phosphate + CTP -> CDP-1,2-dioctadecanoylglycerol + PPi + H+  (cytosol)
   Genes: WP_033501063.1

198. Adenosine 3',5'-bisphosphate 3'-phosphohydrolase (rxn00137_c0), EC 3.1.3.7
   H2O + Adenosine 3-5-bisphosphate -> Phosphate + AMP  (cytosol)

199. CDP-glycerol:poly(glycerophosphate) glycerophosphotransferase (rxn10192_c0), EC 2.7.8.12
   45 CDPglycerol + N-Acetyl-beta-D-mannosaminyl-1,4-N-acetyl-D- glucosaminyldiphosphoundecaprenol -> 45 CMP + 45 H+ + Prenol-45n teichoic acid  (cytosol)

200. Poly(glycerol-phosphate) alpha-glucosyltransferase (rxn10193_c0), EC 2.4.1.52
   45 UDP-glucose + Prenol-45n teichoic acid -> 45 UDP + Prenol-45n teichoic acid-glucose substituted  (cytosol)

201. GLYCOLALD-DEHYDROG-RXN (rxn30685_c0)
   NAD + Glycolaldehyde -> NADH + Glycolate  (cytosol)

202. 4-amino-2-methyl-5-phosphomethylpyrimidine synthetase (rxn10095_c0)
   H2O + AIR -> 2 Formate + 4 H+ + 4-Amino-5-phosphomethyl-2-methylpyrimidine  (cytosol)

203. RXN-7678 (rxn30917_c0)
   NADP + Chlorophyll b -> NADPH + O2 + 7(1)-Hydroxychlorophyll a  (cytosol)

204. biotin-carboxyl-carrier-protein:carbon-dioxide ligase (ADP-forming) (rxn06672_c0), EC 6.3.4.14
   H2CO3 + Holo-[carboxylase] + ATP -> Carboxybiotin-carboxyl-carrier protein + ADP + Phosphate + H+  (cytosol)
   Genes: WP_154303474.1 and WP_154303474.1

205. Acetyl-CoA:carbon-dioxide ligase (ADP-forming) (rxn06673_c0), EC 6.4.1.2
   Acetyl-CoA + Carboxybiotin-carboxyl-carrier protein -> Malonyl-CoA + Holo-[carboxylase]  (cytosol)
   Genes: WP_154303475.1 and WP_154303475.1